1069640.6 (emmamglass/ProbioticsAndWomensHealth): Pyruvate metabolism
Organism: Sneathia vaginalis
5 reactions and 7 genes.
The model file names no subsystems; reactions are grouped by the subsystem or pathway that their identifiers have in BiGG, VMH, KEGG or MetaCyc, so a group may be only a fragment of its pathway.
Identifiers like faa:HMPREF0389_00215 are KEGG genes, often of other species, which seem to stand in for this genome's matching genes.

1. Glyoxalase Ii (rxn33079_c), EC 3.1.2.6
   (R)-S-Lactoylglutathione + H2O <=> GSH + H+ + D-Lactate  (cytosol)
   Genes: haxi:HAALTHF_35130n or faa:HMPREF0389_00215 or sns:VC03_05265

2. D-Lactate Dehydrogenase (rxn34235_c), EC 1.1.1.28
   D-Lactate + NAD <=> NADH + Pyruvate + H+  (cytosol)
   Genes: sns:VC03_05965

3. Pyruvate Formate Lyase (rxn34258_c), EC 2.3.1.54
   CoA + Pyruvate <=> Formate + Acetyl-CoA  (cytosol)
   Genes: sns:VC03_02280

4. NTP:pyruvate O2-phosphotransferase (rxn01667_c), EC 2.7.1.40
   NTP + Pyruvate <=> NDP + Phosphoenolpyruvate + H+  (cytosol)
   Genes: sns:VC03_04765

5. Phosphoenolpyruvate Carboxylase (rxn32421_c), EC 4.1.1.31
   H2O + CO2 + Phosphoenolpyruvate <=> Phosphate + Oxaloacetate + H+  (cytosol)
   Genes: sns:VC03_05060